One subsystem of SRR9205572.asm1 (Gibbons-Lab/2021_microbiome_course_data), a genome-scale metabolic model of an organism or community that the file does not name: 4 reactions and 3 genes.
The model file names no subsystems; reactions are grouped by the subsystem or pathway that their identifiers have in BiGG, VMH, KEGG or MetaCyc, so a group may be only a fragment of its pathway.

reaction | equation | compartment | EC | gene rule | PMID
Cytochrome-c oxidase (2 protons translocated) periplasm | 2 Ferrocytochrome C [cytosol] + 4 H+ [cytosol] + 0.5 O2 [cytosol] → 2 Ferricytochrome c [cytosol] + H2O [cytosol] + 2 H+ [periplasm] | several | 1.9.3.1 | - | -
Cytochrome b Cytochrome c electron transfer | Ferricytochrome c + Ferrocytochrome c C42H53FeN8O6S2 ⇌ Ferricytochrome b + Ferrocytochrome C | cytosol | - | k141_84_49 | -
Cytochrome b Menaquinone oxidoreductase | 2 Ferricytochrome b [cytosol] + Menaquinol 8 [cytosol] → 2 Ferrocytochrome c C42H53FeN8O6S2 [cytosol] + 2 H+ [periplasm] + Menaquinone 8 [cytosol] | several | - | - | -
Menaquinone:FAD oxidoreductase | Flavin adenine dinucleotide reduced + Menaquinone 8 → Flavin adenine dinucleotide oxidized + Menaquinol 8 | cytosol | - | k141_44_8 or (k141_44_7 and k141_44_8) | -

Genes: k141_84_49, k141_44_8, k141_44_7

Subsystem: Energy Metabolism